# Cardiolipin Biosynthesis CL(i-12:0/i-12:0/i-15:0/25:0) (SMP0376417)

Organism: Homo sapiens
Category: Metabolite Pathway / Metabolic

## Summary
Cardiolipin (CL) is an important component of the inner mitochondrial membrane where it constitutes about 20% of the total lipid composition. It is essential for the optimal function of numerous enzymes that are involved in mitochondrial energy metabolism (Wikipedia). Cardiolipin biosynthesis occurs mainly in the mitochondria, but there also exists an alternative synthesis route for CDP-diacylglycerol that takes place in the endoplasmic reticulum. This second route may supplement this pathway. All membrane-localized enzymes are coloured dark green in the image. First, dihydroxyacetone phosphate (or glycerone phosphate) from glycolysis is used by the cytosolic enzyme glycerol-3-phosphate dehydrogenase [NAD(+)] to synthesize sn-glycerol 3-phosphate. Second, the mitochondrial outer membrane enzyme glycerol-3-phosphate acyltransferase esterifies an acyl-group to the sn-1 position of sn-glycerol 3-phosphate to form 1-acyl-sn-glycerol 3-phosphate (lysophosphatidic acid or LPA). Third, the enzyme 1-acyl-sn-glycerol-3-phosphate acyltransferase converts LPA into phosphatidic acid (PA or 1,2-diacyl-sn-glycerol 3-phosphate) by esterifying an acyl-group to the sn-2 position of the glycerol backbone. PA is then transferred to the inner mitochondrial membrane to continue cardiolipin synthesis. Fourth, magnesium-dependent phosphatidate cytidylyltransferase catalyzes the conversion of PA into CDP-diacylglycerol. Fifth, CDP-diacylglycerol--glycerol-3-phosphate 3-phosphatidyltransferase synthesizes phosphatidylglycerophosphate (PGP). Sixth, phosphatidylglycerophosphatase and protein-tyrosine phosphatase dephosphorylates PGP to form phosphatidylglycerol (PG). Last, cardiolipin synthase catalyzes the synthesis of cardiolipin by transferring a phosphatidyl group from a second CDP-diacylglycerol to PG. It requires a divalent metal cation cofactor.

## Reactions among these elements
1. Dihydroxyacetone phosphate + NADH => Glycerol 3-phosphate + NAD; catalysed by Glycerol-3-phosphate dehydrogenase [NAD(+)], cytoplasmic (GPD1)
2. Isododecanoyl-CoA + Glycerol 3-phosphate => Coenzyme A + LysoPA(i-12:0/0:0); catalysed by Glycerol-3-phosphate acyltransferase (GPAM)
3. LysoPA(i-12:0/0:0) + Isododecanoyl-CoA => PA(i-12:0/i-12:0) + Coenzyme A; catalysed by 1-Acyl-sn-glycerol-3-phosphate acyltransferase epsilon (AGPAT5)
4. Cytidine triphosphate + PA(i-12:0/i-12:0) => Pyrophosphate + CDP-DG(i-12:0/i-12:0); catalysed by Phosphatidate cytidylyltransferase 2 (CDS2)
5. CDP-DG(i-12:0/i-12:0) + Glycerol 3-phosphate => PGP(i-12:0/i-12:0) + Cytidine monophosphate; catalysed by CDP-diacylglycerol--glycerol-3-phosphate 3-phosphatidyltransferase, mitochondrial (PGS1)

## Proteins
Glycerol-3-phosphate dehydrogenase [NAD(+)], cytoplasmic (GPD1, P21695); 1-Acyl-sn-glycerol-3-phosphate acyltransferase epsilon (AGPAT5, Q9NUQ2); Phosphatidate cytidylyltransferase 2 (CDS2, O95674); CDP-diacylglycerol--glycerol-3-phosphate 3-phosphatidyltransferase, mitochondrial (PGS1, Q32NB8); Phosphatidylglycerophosphatase and protein-tyrosine phosphatase 1 (PTPMT1, Q8WUK0); Cardiolipin synthase (CRLS1, Q9UJA2); Glycerol-3-phosphate acyltransferase

## Genes in the diagram
GPAM

## Metabolites
CDP-DG(i-12:0/i-12:0); Coenzyme A; Cytidine monophosphate; Cytidine triphosphate; Dihydroxyacetone phosphate; Glycerol 3-phosphate; Hydrogen Ion; Isododecanoyl-CoA; LysoPA(i-12:0/0:0); NAD; NADH; PA(i-12:0/i-12:0); PG(16:0/16:0); PGP(i-12:0/i-12:0); Phosphate; Pyrophosphate; Water

## References
PMID 16678169, PMID 21173190, PMID 22409430, PMID 16460752, PMID 24549054, PMID 7772607, PMID 14702039, PMID 17974005